Cardiolipin Biosynthesis CL(14:0/12:0(3-OH)/14:0/12:0(3-OH)) (SMP0672086)

Organism: Escherichia coli O6:H1 (strain CFT073 / ATCC 700928 / UPEC)
Category: Metabolite Pathway / Metabolic
Propagated by homology from SMP0641400

Summary
Phospholipids are membrane components in E. coli. The major phospholipids of E. coli are phosphatidylethanolamine, phosphatidylglycerol, and cardiolipin. All phospholipids contain sn-glycerol-3-phosphate esterified with fatty acids at the sn-1 and sn-2 positions. The reaction starts from a glycerone phosphate (dihydroxyacetone phosphate) produced in glycolysis. The glycerone phosphate is transformed into an sn-glycerol 3-phosphate (glycerol 3 phosphate) by NADPH-driven glycerol-3-phosphate dehydrogenase. sn-Glycerol 3-phosphate is transformed to a 1-acyl-sn-glycerol 3-phosphate (lysophosphatidic acid). This can be achieved by an sn-glycerol-3-phosphate acyltransferase that interacts either with a long-chain acyl-CoA or with an acyl-[acp]. The 1-acyl-sn-glycerol 3-phosphate is transformed into a 1,2-diacyl-sn-glycerol 3-phosphate (phosphatidic acid) through a 1-acylglycerol-3-phosphate O-acyltransferase. This compound is then converted into a CPD-diacylglycerol through a CTP phosphatidate cytididyltransferase. CPD-diacylglycerol can be transformed either into an L-1-phosphatidylserine or an L-1-phosphatidylglycerol-phosphate through a phosphatidylserine synthase or a phosphatidylglycerophosphate synthase, respectively. The L-1-phosphatidylserine transforms into L-1-phosphatidylethanolamine through a phosphatidylserine decarboxylase. On the other hand, L-1-phosphatidylglycerol-phosphate gets transformed into an L-1-phosphatidyl-glycerol through a phosphatidylglycerophosphatase. These 2 products combine to produce a cardiolipin and an ethanolamine. The L-1 phosphatidyl-glycerol can also interact with cardiolipin synthase resulting in a glycerol and a cardiolipin.

References
PMID 8041620, PMID 9278503, PMID 16738553, PMID 10074094, PMID 6251087, PMID 6997313, PMID 1557036, PMID 2995358, PMID 2002065, PMID 9205837, PMID 3042771, PMID 7610040, PMID 2846511, PMID 8940025, PMID 9097039, PMID 2846510, PMID 8905232